Aromatic Compounds Degradation, B Ketoadipate pathway in an organism or community that the file does not name
Subsystem of 1432_or_mb1_mdr_rdr_dp_mb2_lib_bz_fix (JorgeAEP/JorgeEspejel_MasterThesis), a genome-scale metabolic model of an organism or community that the file does not name. It holds 13 reactions and 20 genes.
The model file names no subsystems; reactions are grouped by the subsystem or pathway that their identifiers have in BiGG, VMH, KEGG or MetaCyc, so a group may be only a fragment of its pathway.

1. 4 hydroxybenzoate NADPHoxygen oxidoreductase  3 hydroxylating, EC 1.14.13.2, 1.14.13.33
   4-Hydroxybenzoate + H+ + NADPH + O2 => 3,4-Dihydroxybenzoate + H2O + NADP+  (cytosol)
   Genes: KOCFGI_03483

2. Protocatechuate 3 4 dioxygenase, EC 1.13.11.3
   3,4-Dihydroxybenzoate + O2 => Cis,cis-Butadiene-1,2,4-tricarboxylate + 2 H+  (cytosol)
   Genes: KOCFGI_03477 and KOCFGI_03478

3. 3 carboxy cis cis muconate cycloisomerase, EC 5.5.1.2
   H+ + Cis,cis-Butadiene-1,2,4-tricarboxylate => 4-Carboxymuconolactone  (cytosol)
   Genes: KOCFGI_03470

4. 4-CARBOXYMUCONOLACTONE-DECARBOXYLASE-RXN, EC 4.1.1.44
   H+ + 4-Carboxymuconolactone => CO2 + 5-Oxo-4,5-dihydrofuran-2-acetate  (cytosol)
   Genes: KOCFGI_03479 or KOCFGI_05173 or KOCFGI_06024 or KOCFGI_06198

5. Mucolactone isomerase, EC 5.3.3.4
   Mucolactone <=> 5-Oxo-4,5-dihydrofuran-2-acetate  (cytosol)
   Genes: KOCFGI_04870

6. 3-oxoadipate enol-lactone hydrolase, EC 3.1.1.24
   5-Oxo-4,5-dihydrofuran-2-acetate + H2O => 3-Oxoadipate + H+  (cytosol)
   Genes: KOCFGI_03480 or KOCFGI_04686

7. 3-oxoadipate CoA-transferase, EC 2.8.3.6
   3-Oxoadipate + Succinyl-CoA => 3-Oxoadipyl-CoA + Succinate  (cytosol)
   Genes: KOCFGI_03487 and KOCFGI_03488

8. Benzoate 1,2-dioxygenase, EC 1.14.12.10
   Benzoate + H+ + NADH + O2 => Cis-1,2-Dihydroxycyclohexa-3,5-diene-1-carboxylate + NAD+  (cytosol)
   Genes: KOCFGI_05218

9. 1,2-dihydrodihydroxybenzoate dehydrogenase, EC 1.3.1.25
   Cis-1,2-Dihydroxycyclohexa-3,5-diene-1-carboxylate + NAD+ => Catechol + CO2 + NADH  (cytosol)

10. Catechol 1,2-dioxygenase;, EC 1.13.11.1
   Catechol + O2 => Cis,cis-Muconate + 2 H+  (cytosol)
   Genes: KOCFGI_05042 or KOCFGI_05050

11. Muconate cycloisomerase, EC 5.5.1.1
   Cis,cis-Muconate + H+ <=> Mucolactone  (cytosol)
   Genes: KOCFGI_04811 or KOCFGI_05970

12. Dehydroshikimate dehydratase, EC 4.2.1.118
   3-Dehydroshikimate => 3,4-Dihydroxybenzoate + H2O  (cytosol)
   Genes: KOCFGI_06016

13. Vanillateoxygen oxidoreductase  demethylating, EC 1.14.13.82
   H+ + NADH + O2 + Vanillate => 3,4-Dihydroxybenzoate + Formaldehyde + H2O + NAD+  (cytosol)
   Genes: KOCFGI_05644

Genes: KOCFGI_03487, KOCFGI_03488, KOCFGI_03479, KOCFGI_05173, KOCFGI_06024, KOCFGI_06198, KOCFGI_03483, KOCFGI_05218, KOCFGI_05042, KOCFGI_05050, KOCFGI_06016, KOCFGI_04811, KOCFGI_05970, KOCFGI_03470, KOCFGI_04870, KOCFGI_03480, KOCFGI_04686, KOCFGI_03477, KOCFGI_03478, KOCFGI_05644